Model Exported from COBRA Toolbox (emilpaulitz/PCM): porphyrin and chlorophyll metabolism
Organism: an organism or community that the file does not name
61 reactions and 28 genes.

- O2, oxygen + 2 H+, proton + Coproporphyrinogen_III → 2 H2O, water + Protoporphyrinogen_IX + 2 CO2, carbon dioxide in the chloroplast. coproporphyrinogen III oxidase d0 (EC 1.3.3.3), encoded by ATTsu_0_1G12370.
- H2O, water + Adenosine 5-triphosphate + Magnesium_cation + Protoporphyrin → Adenosine 5-diphosphate + Orthophosphate + 3 H+, proton + Magnesium_protoporphyrin in the chloroplast. Mg-protoporphyrin IX magnesio-lyase d0 (EC 6.6.1.1), encoded by ATTsu_0_1G17360 and ATTsu_0_4G26070 and ATTsu_0_5G21470.
- Adenosine 5-diphosphate + Orthophosphate + 3 H+, proton + Magnesium_protoporphyrin → H2O, water + Adenosine 5-triphosphate + Magnesium_cation + Protoporphyrin in the chloroplast. Mg-protoporphyrin_IX_magnesio-lyase_d0 (reversible) (EC 6.6.1.1), encoded by ATTsu_0_1G17360 and ATTsu_0_4G26070 and ATTsu_0_5G21470.
- H2O, water + Adenosine 5-triphosphate + Magnesium_cation + Protoporphyrin → Adenosine 5-diphosphate + Orthophosphate + 3 H+, proton + Magnesium_protoporphyrin in the chloroplast. Mg-protoporphyrin IX magnesio-lyase d0 (EC 6.6.1.1), encoded by ATTsu_0_1G17360 and ATTsu_0_5G21470 and ATTsu_0_5G45240.
- Adenosine 5-diphosphate + Orthophosphate + 3 H+, proton + Magnesium_protoporphyrin → H2O, water + Adenosine 5-triphosphate + Magnesium_cation + Protoporphyrin in the chloroplast. Mg-protoporphyrin_IX_magnesio-lyase_d0 (reversible) (EC 6.6.1.1), encoded by ATTsu_0_1G17360 and ATTsu_0_5G21470 and ATTsu_0_5G45240.
- 2 H2O, water + 4 Fe3+ → O2, oxygen + 4 H+, proton + 4 Fe2+ in the chloroplast. Fe(II):oxygen oxidoreductase; (reversible), encoded by ATTsu_0_2G39390.
- O2, oxygen + 2 H+, proton + Coproporphyrinogen_III → 2 H2O, water + Protoporphyrinogen_IX + 2 CO2, carbon dioxide in the chloroplast. coproporphyrinogen III oxidase d0 (EC 1.3.3.3), encoded by ATTsu_0_4G13480.
- 2 H2O, water + 4 Fe3+ → O2, oxygen + 4 H+, proton + 4 Fe2+ in the chloroplast. Fe(II):oxygen oxidoreductase; (reversible), encoded by ATTsu_0_3G20000.
- NADPH + O2, oxygen + H+, proton + Magnesium protoporphyrin monomethyl ester → H2O, water + NADP+ + 13(1)-Hydroxy-magnesium-protoporphyrin IX 13-monomethyl ester in the chloroplast. magnesium-protoporphyrin IX monomethyl ester (oxidative) cyclase (EC 1.14.13.81), encoded by ATTsu_0_3G52430.
- 2 H2O, water + 4 Fe3+ → O2, oxygen + 4 H+, proton + 4 Fe2+ in the chloroplast. Fe(II):oxygen oxidoreductase; (reversible), encoded by ATTsu_0_3G51660.
- NADPH + O2, oxygen + H+, proton + 13(1)-Hydroxy-magnesium-protoporphyrin IX 13-monomethyl ester → 2 H2O, water + NADP+ + 13(1)-Oxo-magnesium-protoporphyrin IX 13-monomethyl ester in the chloroplast. magnesium-protoporphyrin IX monomethyl ester (oxidative) cyclase (EC 1.14.13.81), encoded by ATTsu_0_3G52430.
- 2 H2O, water + 4 Fe3+ → O2, oxygen + 4 H+, proton + 4 Fe2+ in the chloroplast. Fe(II):oxygen oxidoreductase; (reversible), encoded by ATTsu_0_5G10610.
- NADPH + O2, oxygen + 13(1)-Oxo-magnesium-protoporphyrin IX 13-monomethyl ester → 2 H2O, water + NADP+ + Divinylprotochlorophyllide in the chloroplast. magnesium-protoporphyrin IX monomethyl ester (oxidative) cyclase (EC 1.14.13.81), encoded by ATTsu_0_3G52430.
- H2O, water + 4 Porphobilinogen → Hydroxymethylbilane + 4 Ammonia in the chloroplast. uroporphyrinogen I synthetase d0 (EC 2.5.1.61), encoded by ATTsu_0_5G17040.
- Hydroxymethylbilane → H2O, water + Uroporphyrinogen_III in the chloroplast. URO-synthase_d0 (EC 4.2.1.75), encoded by ATTsu_0_2G25960.
- H2O, water + Uroporphyrinogen_III → Hydroxymethylbilane in the chloroplast. URO-synthase_d0 (reversible) (EC 4.2.1.75), encoded by ATTsu_0_2G25960.
- 4 H+, proton + Uroporphyrinogen_III → Coproporphyrinogen_III + 4 CO2, carbon dioxide in the chloroplast. uroporphyrinogen III decarboxylase d0 (EC 4.1.1.37), encoded by ATTsu_0_2G39600.
- 4 H+, proton + Uroporphyrinogen_III → Coproporphyrinogen_III + 4 CO2, carbon dioxide in the chloroplast. uroporphyrinogen III decarboxylase d0 (EC 4.1.1.37), encoded by ATTsu_0_3G24050.
- NADPH + 3 H+, proton + Divinylprotochlorophyllide → NADP+ + Divinyl chlorophyllide a in the chloroplast. chlorophyllide-a:NADP+ 7,8-oxidoreductase (reversible) (EC 1.3.1.33), encoded by ATTsu_0_4G34660.
- NADPH + Divinyl chlorophyllide a → NADP+ + H+, proton + Chlorophyllide a in the chloroplast. chlorophyllide-a:NADP+ oxidoreductase (EC 1.3.1.75), encoded by ATTsu_0_5G26360.
- NADH + H+, proton + Chlorophyllide_b → 7(1)-Hydroxychlorophyllide_a + NAD+ in the chloroplast. chlorophyllide_b_reductase_d0 (reversible) (EC 1.1.1.294), encoded by ATTsu_0_5G13760.
- 7(1)-Hydroxychlorophyllide_a + NAD+ → NADH + H+, proton + Chlorophyllide_b in the chloroplast. chlorophyllide b reductase d0 (EC 1.1.1.294), encoded by ATTsu_0_5G13760.
- NADPH + H+, proton + Chlorophyllide_b → NADP+ + 7(1)-Hydroxychlorophyllide_a in the chloroplast. chlorophyllide_b_reductase_d0 (reversible) (EC 1.1.1.294), encoded by ATTsu_0_5G13760.
- NADP+ + 7(1)-Hydroxychlorophyllide_a → NADPH + H+, proton + Chlorophyllide_b in the chloroplast. chlorophyllide b reductase d0 (EC 1.1.1.294), encoded by ATTsu_0_5G13760.
- H+, proton + Chlorophyllide a + [PR010401] Phytyl_diphosphate → Diphosphate, Pyrophosphate + [PR010401] Chlorophyll_a in the chloroplast. chlorophyll synthase (EC 2.5.1.62), encoded by ATTsu_0_3G47510.
- Diphosphate, Pyrophosphate + [PR010401] Chlorophyll_a → H+, proton + Chlorophyllide a + [PR010401] Phytyl_diphosphate in the chloroplast. chlorophyll synthase (reversible) (EC 2.5.1.62), encoded by ATTsu_0_3G47510.
- 2 H+, proton + [PR010401] Phytyl_diphosphate + Chlorophyllide_b → Diphosphate, Pyrophosphate + [PR010401] Chlorophyll_b in the chloroplast. chlorophyll synthase (EC 2.5.1.62), encoded by ATTsu_0_3G47510.
- Diphosphate, Pyrophosphate + [PR010401] Chlorophyll_b → 2 H+, proton + [PR010401] Phytyl_diphosphate + Chlorophyllide_b in the chloroplast. chlorophyll synthase (reversible) (EC 2.5.1.62), encoded by ATTsu_0_3G47510.
- O2, oxygen + 4 H+, proton + 4 Fe2+ → 2 H2O, water + 4 Fe3+ in the chloroplast. Fe(II):oxygen oxidoreductase;, encoded by ATTsu_0_2G39390.
- O2, oxygen + 4 H+, proton + 4 Fe2+ → 2 H2O, water + 4 Fe3+ in the chloroplast. Fe(II):oxygen oxidoreductase;, encoded by ATTsu_0_3G20000.
- O2, oxygen + 4 H+, proton + 4 Fe2+ → 2 H2O, water + 4 Fe3+ in the chloroplast. Fe(II):oxygen oxidoreductase;, encoded by ATTsu_0_3G51660.
- O2, oxygen + 4 H+, proton + 4 Fe2+ → 2 H2O, water + 4 Fe3+ in the chloroplast. Fe(II):oxygen oxidoreductase;, encoded by ATTsu_0_5G10610.
- Heme + 2 H+, proton → Protoporphyrin + Fe2+ in the chloroplast. protoheme ferro-lyase (protoporphyrin-forming) (reversible), encoded by ATTsu_0_2G29670.
- Protoporphyrin + Fe2+ → Heme + 2 H+, proton in the chloroplast. protoheme ferro-lyase (protoporphyrin-forming), encoded by ATTsu_0_2G29670.
- Heme + 2 H+, proton → Protoporphyrin + Fe2+ in the chloroplast. protoheme ferro-lyase (protoporphyrin-forming) (reversible), encoded by ATTsu_0_5G32680.
- Protoporphyrin + Fe2+ → Heme + 2 H+, proton in the chloroplast. protoheme ferro-lyase (protoporphyrin-forming), encoded by ATTsu_0_5G32680.
- NADPH + H+, proton + Protochlorophyllide → NADP+ + Chlorophyllide a in the chloroplast. Chlorophyllide-a:NADP+ 7,8-oxidoreductase (reversible) (EC 1.3.1.33), encoded by ATTsu_0_4G34660.
- NADP+ + Chlorophyllide a → NADPH + H+, proton + Protochlorophyllide in the chloroplast. Chlorophyllide-a:NADP+ 7,8-oxidoreductase (EC 1.3.1.33), encoded by ATTsu_0_4G34660.
- NADPH + H+, proton + Protochlorophyllide → NADP+ + Chlorophyllide a in the chloroplast. Chlorophyllide-a:NADP+ 7,8-oxidoreductase (reversible) (EC 1.3.1.33), encoded by ATTsu_0_5G53140.
- NADP+ + Chlorophyllide a → NADPH + H+, proton + Protochlorophyllide in the chloroplast. Chlorophyllide-a:NADP+ 7,8-oxidoreductase (EC 1.3.1.33), encoded by ATTsu_0_5G53140.
- NADPH + H+, proton + L-Glutamyl-tRNA(Glu) → NADP+ + S-4-Amino-5-oxopentanoate + tRNA(Glu) in the chloroplast. L-glutamate-semialdehyde: NADP+ oxidoreductase(L-glutamyl-tRNA(Glu)-forming) (EC 1.2.1.70), no gene assigned.
- S-4-Amino-5-oxopentanoate → 5-Aminolevulinate in the chloroplast. (S)-4-Amino-5-oxopentanoate 4,5-aminomutase (EC 5.4.3.8), encoded by ATTsu_0_3G44560.
- 2 5-Aminolevulinate → 2 H2O, water + H+, proton + Porphobilinogen in the chloroplast. porphobilinogen synthase (EC 4.2.1.24), encoded by ATTsu_0_1G62450.
- NADP+ + H+, proton + Chlorophyllide a → NADPH + Divinyl chlorophyllide a in the chloroplast. chlorophyllide-a:NADP+ oxidoreductase (reversible) (EC 1.3.1.75), encoded by ATTsu_0_5G26360.
- NADP+ + Divinyl chlorophyllide a → NADPH + 3 H+, proton + Divinylprotochlorophyllide in the chloroplast. chlorophyllide-a:NADP+ 7,8-oxidoreductase (EC 1.3.1.33), encoded by ATTsu_0_4G34660.
- NADPH + 3 H+, proton + Divinylprotochlorophyllide → NADP+ + Divinyl chlorophyllide a in the chloroplast. chlorophyllide-a:NADP+ 7,8-oxidoreductase (reversible) (EC 1.3.1.33), encoded by ATTsu_0_5G53140.
- NADP+ + Divinyl chlorophyllide a → NADPH + 3 H+, proton + Divinylprotochlorophyllide in the chloroplast. chlorophyllide-a:NADP+ 7,8-oxidoreductase (EC 1.3.1.33), encoded by ATTsu_0_5G53140.
- NADPH + H+, proton + Divinylprotochlorophyllide → NADP+ + Protochlorophyllide in the chloroplast. chlorophyllide-a:NADP+ oxidoreductase (EC 1.3.1.75), encoded by ATTsu_0_5G26360.
- NADPH + O2, oxygen + H+, proton + Chlorophyllide a → H2O, water + NADP+ + 7(1)-Hydroxychlorophyllide_a in the chloroplast. chlorophyllide-a,NADPH:oxygen 7(1)-oxidoreductase (hydroxylating) (EC 1.14.13.122), encoded by ATTsu_0_1G42810.
- NADPH + O2, oxygen + H+, proton + 7(1)-Hydroxychlorophyllide_a → 2 H2O, water + NADP+ + Chlorophyllide_b in the chloroplast. 7(1)-hydroxychlorophyllide-a,NADPH:oxygen 7(1)-oxidoreductase (EC 1.14.13.122), encoded by ATTsu_0_1G42810.
- 2 NADPH + 2 O2, oxygen + 2 H+, proton + Chlorophyllide a → 3 H2O, water + 2 NADP+ + Chlorophyllide_b in the chloroplast. chlorophyllide-a oxygenase (EC 1.14.13.122), encoded by ATTsu_0_1G42810.
- S-4-Amino-5-oxopentanoate → 5-Aminolevulinate in the chloroplast. (S)-4-Amino-5-oxopentanoate 4,5-aminomutase (EC 5.4.3.8), encoded by ATTsu_0_5G62260.
- NADP+ + S-4-Amino-5-oxopentanoate + tRNA(Glu) → NADPH + H+, proton + L-Glutamyl-tRNA(Glu) in the chloroplast. L-glutamate-semialdehyde: NADP+ oxidoreductase(L-glutamyl-tRNA(Glu)-forming) (reversible) (EC 1.2.1.70), no gene assigned.
- Adenosine 5-triphosphate + Glutamate + tRNA(Glu) → Adenosine 5-monophosphate + Diphosphate, Pyrophosphate + L-Glutamyl-tRNA(Glu) in the chloroplast. glutamate-tRNA synthetase (EC 6.1.1.17), no gene assigned.
- NADH + [PR010401] Chlorophyll_b → 7(1)-Hydroxychlorophyll_a + NAD+ in the chloroplast. chlorophyllide_b_reductase_d0 (reversible) (EC 1.1.1.294), encoded by ATTsu_0_5G13760.
- 7(1)-Hydroxychlorophyll_a + NAD+ → NADH + [PR010401] Chlorophyll_b in the chloroplast. chlorophyllide b reductase d0 (EC 1.1.1.294), encoded by ATTsu_0_5G13760.
- NADPH + [PR010401] Chlorophyll_b → NADP+ + 7(1)-Hydroxychlorophyll_a in the chloroplast. chlorophyllide_b_reductase_d0 (reversible) (EC 1.1.1.294), encoded by ATTsu_0_5G13760.
- NADP+ + 7(1)-Hydroxychlorophyll_a → NADPH + [PR010401] Chlorophyll_b in the chloroplast. chlorophyllide b reductase d0 (EC 1.1.1.294), encoded by ATTsu_0_5G13760.
- 3 O2, oxygen + Protoporphyrinogen_IX → 3 Hydrogen peroxide + Protoporphyrin in the chloroplast. protoporphyrinogen-IX:oxygen oxidoreductase (EC 1.3.3.4), encoded by ATTsu_0_4G11850.
- Magnesium_protoporphyrin + S-Adenosylmethionine → Magnesium protoporphyrin monomethyl ester + Adenosylhomocysteine in the chloroplast. S-adenosyl-L-methionine:magnesium-protoporphyrin-IX O-methyltransferase (EC 2.1.1.11), encoded by ATTsu_0_4G32190.
- Magnesium protoporphyrin monomethyl ester + Adenosylhomocysteine → Magnesium_protoporphyrin + S-Adenosylmethionine in the chloroplast. S-adenosyl-L-methionine:magnesium-protoporphyrin-IX O-methyltransferase (reversible) (EC 2.1.1.11), encoded by ATTsu_0_4G32190.

Genes: ATTsu_0_1G12370, ATTsu_0_4G13480, ATTsu_0_5G13760, ATTsu_0_3G47510, ATTsu_0_1G17360, ATTsu_0_4G26070, ATTsu_0_5G21470, ATTsu_0_5G45240, ATTsu_0_3G52430, ATTsu_0_1G62450, ATTsu_0_2G39390, ATTsu_0_3G20000, ATTsu_0_3G51660, ATTsu_0_5G10610, ATTsu_0_2G29670, ATTsu_0_5G32680, ATTsu_0_3G44560, ATTsu_0_5G62260, ATTsu_0_4G11850, ATTsu_0_4G34660, ATTsu_0_5G53140, ATTsu_0_4G32190, ATTsu_0_5G26360, ATTsu_0_1G42810, ATTsu_0_5G17040, ATTsu_0_2G39600, ATTsu_0_3G24050, ATTsu_0_2G25960